One subsystem of Path2Models BMID000000141306, a genome-scale metabolic model of Mycoplasma hominis (strain ATCC 23114 / NBRC 14850 / NCTC 10111 / PG21): 1 reaction and 2 genes.
The model assigns no subsystems; reactions are grouped by the KEGG pathway of their KEGG reaction, so a group may be only a fragment of its pathway. Arrows are two-way because the pipeline did not curate directions.

reaction | equation | compartment | EC | gene rule | PMID
L-glutamate:tRNA(Glu) ligase (AMP-forming) | ATP + L-glutamate + tRNA(Glu) <-> diphosphate(3-) + AMP + L-glutamyl-tRNA(Glu) | intracellular | 6.1.1.17, 6.1.1.24 | MHO_4390 or MetaCyc_GBZD_480_MONOMER | -

Genes: MHO_4390, MetaCyc_GBZD_480_MONOMER

Subsystem: Porphyrin and chlorophyll metabolism